AGORA2 Klebsiella pneumoniae subsp pneumoniae WGLW2: Nitrogen metabolism
Organism: Klebsiella pneumoniae subsp pneumoniae WGLW2
4 reactions and 4 genes.
Reactions are grouped by the subsystem they have in other AGORA2 strains.

- H2O + NAD+ + Ammonium <=> 2 H+ + Hydroxylamine + NADH in the cytoplasm. NADH:hydroxylamine oxidoreductase, encoded by WP_004179156.1 or HMPREF1306_RS18975.
- NADH + 2 Nitric oxide + 2 O2 => H+ + NAD+ + 2 Nitrate in the cytoplasm. nitric oxide dioxygenase (EC 1.14.12.17), encoded by HMPREF1306_RS09195.
- H+ + NADPH + Nitrate => H2O + NADP+ + Nitrite in the cytoplasm. nitrate reductase NADPH (EC 1.7.1.3), encoded by HMPREF1306_RS23255.
- NADPH + 2 Nitric oxide + 2 O2 => H+ + NADP+ + 2 Nitrate in the cytoplasm. nitric oxide dioxygenase (EC 1.14.12.17), encoded by HMPREF1306_RS09195.

Genes: WP_004179156.1, HMPREF1306_RS18975, HMPREF1306_RS09195, HMPREF1306_RS23255